Coenzyme B12 biosynthesis in Brucella melitensis
Subsystem of Brucella_melitensis_16M_SEED_model (yw595/SEED), a genome-scale metabolic model of Brucella melitensis. It holds 28 reactions and 18 genes.

1. precorrin-6Y:NADP+ oxidoreductase, EC 1.3.1.54
   NADP + Precorrin 6B <=> NADPH + H+ + Precorrin 6A  (cytosol)
   Genes: peg.701

2. adenosylcobyric acid:(R)-1-aminopropan-2-ol ligase (ADP-forming), EC 6.3.1.10
   ATP + 1-Aminopropan-2-ol + Adenosylcobyric acid <=> ADP + Phosphate + H+ + Adenosyl cobinamide  (cytosol)
   Genes: peg.706

3. Adenosyl cobinamide kinase, EC 2.7.1.156
   ATP + Adenosyl cobinamide <=> ADP + H+ + Adenosyl cobinamide phosphate  (cytosol)
   Genes: peg.692

4. adenosylcobyric acid:(R)-1-aminopropan-2-yl phosphate ligase, EC 6.3.1.10
   ATP + (R)-1-Aminopropan-2-yl phosphate + Adenosylcobyric acid <=> ADP + Phosphate + 2 H+ + Adenosyl cobinamide phosphate  (cytosol)
   Genes: peg.706

5. rxn04413, EC 2.7.1.156
   GTP + Adenosyl cobinamide <=> GDP + H+ + Adenosyl cobinamide phosphate  (cytosol)
   Genes: peg.692

6. ATP:cobinamide Cobeta-adenosyltransferase, EC 2.5.1.17
   ATP + Cobinamide <=> Triphosphate + Adenosyl cobinamide  (cytosol)
   Genes: (peg.695) or (peg.92)

7. ATP:cob(I)yrinic acid-a,c-diamide Cobeta-adenosyltransferase, EC 2.5.1.17
   ATP + Cob(I)yrinate diamide <=> Triphosphate + Adenosyl cobyrinate diamide  (cytosol)
   Genes: (peg.695) or (peg.92)

8. cob(I)alamin adenosyltransferase, EC 2.5.1.17
   ATP + Cbl <=> Calomide + Triphosphate  (cytosol)
   Genes: (peg.695) or (peg.92)

9. S-Adenosyl-L-methionine:precorrin-4 C20-methyltransferase, EC 2.1.1.130
   S-Adenosyl-L-methionine + H+ + Precorrin 2 <=> S-Adenosyl-homocysteine + Precorrin 3A  (cytosol)
   Genes: peg.712

10. rxn07588, EC 2.1.1.-, 2.1.1.132
   S-Adenosyl-L-methionine + Cobalt-precorrin 6B <=> S-Adenosyl-homocysteine + H+ + Cobalt-precorrin 7  (cytosol)
   Genes: peg.715

11. cobalt-precorrin-4 methyltransferase, EC 2.1.1.133
   S-Adenosyl-L-methionine + Cobalt-precorrin 4 <=> S-Adenosyl-homocysteine + Cobalt-precorrin 5  (cytosol)
   Genes: peg.700

12. rxn07589, EC 2.1.1.196
   S-Adenosyl-L-methionine + Cobalt-precorrin 7 <=> CO2 + S-Adenosyl-homocysteine + Cobalt-precorrin 8  (cytosol)
   Genes: peg.715

13. S-adenosyl-L-methionine:cobalt-factor-II C20-methyltransferase, EC 2.1.1.151
   S-Adenosyl-L-methionine + Cobalt-precorrin 2 <=> S-Adenosyl-homocysteine + H+ + Cobalt-precorrin 3  (cytosol)
   Genes: peg.712

14. S-Adenosyl-L-methionine:precorrin-3B C17-methyltransferase, EC 2.1.1.131
   S-Adenosyl-L-methionine + Precorrin 3B <=> S-Adenosyl-homocysteine + 2 H+ + Precorrin 4  (cytosol)
   Genes: peg.711

15. rxn07587, EC 2.1.1.195
   S-Adenosyl-L-methionine + Cobalt-precorrin 5B <=> S-Adenosyl-homocysteine + H+ + Cobalt-precorrin 6  (cytosol)
   Genes: peg.702

16. S-Adenosyl-L-methionine:1-precorrin-6Y C5,15-methyltransferase, EC 2.1.1.132
   2 S-Adenosyl-L-methionine + Precorrin 6B <=> CO2 + 2 S-Adenosyl-homocysteine + 2 H+ + Precorrin 8  (cytosol)
   Genes: peg.715

17. S-adenosyl-L-methionine:precorrin-4 C11 methyltransferase, EC 2.1.1.133
   S-Adenosyl-L-methionine + Precorrin 4 <=> S-Adenosyl-homocysteine + H+ + Precorrin 5  (cytosol)
   Genes: peg.700

18. precorrin-3B C17-methyltransferase, EC 2.1.1.131
   S-Adenosyl-L-methionine + Cobalt-precorrin 3 <=> S-Adenosyl-homocysteine + H+ + Cobalt-precorrin 4  (cytosol)
   Genes: peg.711

19. Precorrin 8X 11,12-methylmutase, EC 5.4.1.2
   H+ + Precorrin 8 <=> Hydrogenobyrinate  (cytosol)
   Genes: peg.713

20. Hydrogenobyrinate  <=> Hydrogenobyrinate a,c diamide
   H2O + 2 ATP + 2 L-Glutamine + Hydrogenobyrinate <=> 2 ADP + PPi + 2 L-Glutamate + Hydrogenobyrinate diamide  (cytosol)
   Genes: peg.704

21. rxn06979, EC 6.3.1.-
   2 H2O + 2 ATP + 2 L-Glutamine + Cobyrinate <=> 2 ADP + 2 Phosphate + 2 L-Glutamate + 2 H+ + Cob(II)yrinate diamide  (cytosol)
   Genes: peg.704

22. cob(II)yrinic acid-a,c-diamide:FMN oxidoreductase, EC 1.16.8.1
   FMNH2 + 2 Cob(II)yrinate diamide <=> FMN + 2 H+ + 2 Cob(I)yrinate diamide  (cytosol)
   Genes: peg.2305

23. cobaltochelatase, EC 6.6.1.2
   H2O + ATP + Co2+ + Hydrogenobyrinate diamide <=> ADP + Phosphate + 2 H+ + Cob(II)yrinate diamide  (cytosol)
   Genes: peg.49 and peg.50

24. precorrin-6A reductase, EC 1.3.1.54
   NADPH + H+ + Cobalt-precorrin 6 <=> NADP + Cobalt-precorrin 6B  (cytosol)
   Genes: peg.701

25. precorrin-8X methylmutase, EC 5.4.1.2
   Cobalt-precorrin 8 <=> Cobyrinate  (cytosol)
   Genes: peg.713

26. rxn07586, EC 3.7.1.12
   H2O + Cobalt-precorrin 5 <=> H+ + Acetaldehyde + Cobalt-precorrin 5B  (cytosol)
   Genes: peg.711

27. Precorrin 3A + Oxygen <=> Precorrin 3B
   0.5 O2 + Precorrin 3A <=> Precorrin 3B  (cytosol)
   Genes: peg.714

28. S-Adenosyl-L-methionine:uroporphyrin-III C-methyltransferase, EC 1.3.1.76
   NAD + Precorrin 2 <=> NADH + H+ + Sirohydrochlorin  (cytosol)
   Genes: (peg.1767) or (peg.703)